Pathway: Fatty acid metabolism - Phaethon lepturus (White-tailed tropicbird) (part 2 of 2)
KEGG pathway plet01212
Organism: Phaethon lepturus (White-tailed tropicbird) (Eukaryotes > Animals > Birds > other Neoaves)
Derived from the reference map by orthology, which does not show that the pathway is active here.

## beta-Oxidation (module M00087, complete in this genome)
24) 3-Oxohexanoyl-CoA <=> Butanoyl-CoA + Acetyl-CoA. Acetyl-CoA + Butanoyl-CoA <=> CoA + 3-Oxohexanoyl-CoA (R01177, EC 2.3.1.16, 2.3.1.9). Catalysed by acetyl-CoA C-acetyltransferase: ACAT2 (104614423), ACAT1 (104627514); acetyl-CoA acyltransferase 2: ACAA2; acetyl-CoA acyltransferase: HADHB; acetyl-CoA acyltransferase 1: ACAA1.
25) Butanoyl-CoA <=> Crotonoyl-CoA. Butanoyl-CoA + FAD <=> FADH2 + Crotonoyl-CoA (R01175, EC 1.3.3.6, 1.3.8.1, 1.3.8.7). Catalysed by acyl-CoA oxidase: ACOX3, 104623890; butyryl-CoA dehydrogenase: ACADS; acyl-CoA dehydrogenase: 104615000, 104623289; short-chain 2-methylacyl-CoA dehydrogenase: ACADSB.
26) Crotonoyl-CoA <=> (S)-3-Hydroxybutanoyl-CoA. (S)-3-Hydroxybutanoyl-CoA <=> Crotonoyl-CoA + H2O (R03026, EC 4.2.1.17). Catalysed by enoyl-CoA hydratase / 3-hydroxyacyl-CoA dehydrogenase / 3,2-trans-enoyl-CoA isomerase: EHHADH; enoyl-CoA hydratase / long-chain 3-hydroxyacyl-CoA dehydrogenase: HADHA.
27) (S)-3-Hydroxybutanoyl-CoA <=> Acetoacetyl-CoA. (S)-3-Hydroxybutanoyl-CoA + NAD+ <=> Acetoacetyl-CoA + NADH + H+ (R01975, EC 1.1.1.35). Catalysed by 3-hydroxyacyl-CoA dehydrogenase: HADH; enoyl-CoA hydratase / 3-hydroxyacyl-CoA dehydrogenase / 3,2-trans-enoyl-CoA isomerase: EHHADH.
28) Acetoacetyl-CoA <=> Acetyl-CoA. 2 Acetyl-CoA <=> CoA + Acetoacetyl-CoA (R00238, EC 2.3.1.16, 2.3.1.9). Catalysed by acetyl-CoA C-acetyltransferase: ACAT2, ACAT1; acetyl-CoA acyltransferase 2: ACAA2; acetyl-CoA acyltransferase: HADHB; acetyl-CoA acyltransferase 1: ACAA1.

## Fatty acid elongation in mitochondria (module M00085, complete in this genome)
1) Acyl-CoA + Acetyl-CoA => 3-Oxoacyl-CoA. Acyl-CoA + Acetyl-CoA <=> CoA + 3-Oxoacyl-CoA (R00391, EC 2.3.1.16). Catalysed by acetyl-CoA acyltransferase 2: ACAA2; acetyl-CoA acyltransferase: HADHB.
2) 3-Oxoacyl-CoA => (3S)-3-Hydroxyacyl-CoA. (3S)-3-Hydroxyacyl-CoA + NAD+ <=> 3-Oxoacyl-CoA + NADH + H+ (R01778, EC 1.1.1.211, 1.1.1.35). Catalysed by 3-hydroxyacyl-CoA dehydrogenase: HADH; enoyl-CoA hydratase / long-chain 3-hydroxyacyl-CoA dehydrogenase: HADHA.
3) (3S)-3-Hydroxyacyl-CoA => trans-2,3-Dehydroacyl-CoA. (3S)-3-Hydroxyacyl-CoA <=> trans-2,3-Dehydroacyl-CoA + H2O (R02685, EC 4.2.1.17). Catalysed by enoyl-CoA hydratase / long-chain 3-hydroxyacyl-CoA dehydrogenase: HADHA.
4) trans-2,3-Dehydroacyl-CoA => Acyl-CoA. Acyl-CoA + NADP+ <=> trans-2,3-Dehydroacyl-CoA + NADPH + H+ (R07162, EC 1.3.1.38). Catalysed by mitochondrial enoyl-[acyl-carrier protein] reductase / trans-2-enoyl-CoA reductase: MECR.
5) From the substrate of step 1: Butanoyl-CoA + Acetyl-CoA <=> 3-Oxohexanoyl-CoA. Reaction R01177 (ACAT2, ACAT1, ACAA2, HADHB, ACAA1), as in step 24 of module M00087.
6) 3-Oxohexanoyl-CoA <=> (S)-Hydroxyhexanoyl-CoA. Reaction R04748 (HADH, EHHADH, HADHA), as in step 23 of module M00087.
7) (S)-Hydroxyhexanoyl-CoA <=> trans-Hex-2-enoyl-CoA. Reaction R04749 (EHHADH, HADHA), as in step 22 of module M00087.
8) trans-Hex-2-enoyl-CoA => Hexanoyl-CoA. trans-Hex-2-enoyl-CoA + NADPH + H+ <=> Hexanoyl-CoA + NADP+ (R06985, EC 1.3.1.38). Catalysed by mitochondrial enoyl-[acyl-carrier protein] reductase / trans-2-enoyl-CoA reductase: MECR.
9) Hexanoyl-CoA + Acetyl-CoA <=> 3-Oxooctanoyl-CoA. Reaction R04747 (ACAA2, HADHB, ACAA1), as in step 20 of module M00087.
10) 3-Oxooctanoyl-CoA <=> (S)-3-Hydroxyoctanoyl-CoA. Reaction R04745 (HADH, EHHADH, HADHA), as in step 19 of module M00087.
11) (S)-3-Hydroxyoctanoyl-CoA <=> trans-Oct-2-enoyl-CoA. Reaction R04746 (EHHADH, HADHA), as in step 18 of module M00087.
12) trans-Oct-2-enoyl-CoA => Octanoyl-CoA. Octanoyl-CoA + NADP+ <=> trans-Oct-2-enoyl-CoA + NADPH + H+ (R03776, EC 1.3.1.38). Catalysed by mitochondrial enoyl-[acyl-carrier protein] reductase / trans-2-enoyl-CoA reductase: MECR.
13) Octanoyl-CoA + Acetyl-CoA <=> 3-Oxodecanoyl-CoA. Reaction R03778 (ACAA2, HADHB, ACAA1), as in step 16 of module M00087.
14) 3-Oxodecanoyl-CoA <=> (S)-Hydroxydecanoyl-CoA. Reaction R04743 (HADH, EHHADH, HADHA), as in step 15 of module M00087.
15) (S)-Hydroxydecanoyl-CoA <=> trans-Dec-2-enoyl-CoA. Reaction R04744 (EHHADH, HADHA), as in step 14 of module M00087.
16) trans-Dec-2-enoyl-CoA => Decanoyl-CoA. Decanoyl-CoA + NADP+ <=> trans-Dec-2-enoyl-CoA + NADPH + H+ (R04753, EC 1.3.1.38). Catalysed by mitochondrial enoyl-[acyl-carrier protein] reductase / trans-2-enoyl-CoA reductase: MECR.
17) Decanoyl-CoA + Acetyl-CoA <=> 3-Oxododecanoyl-CoA. Reaction R04742 (ACAA2, HADHB, ACAA1), as in step 12 of module M00087.
18) 3-Oxododecanoyl-CoA <=> (S)-3-Hydroxydodecanoyl-CoA. Reaction R04741 (HADH, EHHADH, HADHA), as in step 11 of module M00087.
19) (S)-3-Hydroxydodecanoyl-CoA <=> 2-trans-Dodecenoyl-CoA. Reaction R04170 (EHHADH, HADHA), as in step 10 of module M00087.
20) 2-trans-Dodecenoyl-CoA => Lauroyl-CoA. Lauroyl-CoA + NADP+ <=> 2-trans-Dodecenoyl-CoA + NADPH + H+ (R03856, EC 1.3.1.38). Catalysed by mitochondrial enoyl-[acyl-carrier protein] reductase / trans-2-enoyl-CoA reductase: MECR.
21) Lauroyl-CoA + Acetyl-CoA <=> 3-Oxotetradecanoyl-CoA. Reaction R03858 (ACAA2, HADHB, ACAA1), as in step 8 of module M00087.
22) 3-Oxotetradecanoyl-CoA <=> (S)-3-Hydroxytetradecanoyl-CoA. Reaction R04739 (HADH, EHHADH, HADHA), as in step 7 of module M00087.
23) (S)-3-Hydroxytetradecanoyl-CoA <=> trans-Tetradec-2-enoyl-CoA. Reaction R04740 (EHHADH, HADHA), as in step 6 of module M00087.
24) trans-Tetradec-2-enoyl-CoA => Tetradecanoyl-CoA. Tetradecanoyl-CoA + NADP+ <=> trans-Tetradec-2-enoyl-CoA + NADPH + H+ (R03989, EC 1.3.1.38). Catalysed by mitochondrial enoyl-[acyl-carrier protein] reductase / trans-2-enoyl-CoA reductase: MECR.
25) Tetradecanoyl-CoA + Acetyl-CoA <=> 3-Oxopalmitoyl-CoA. Reaction R03991 (ACAA2, HADHB, ACAA1), as in step 4 of module M00087.
26) 3-Oxopalmitoyl-CoA <=> (S)-3-Hydroxyhexadecanoyl-CoA. Reaction R04737 (HADH, EHHADH, HADHA), as in step 3 of module M00087.
27) (S)-3-Hydroxyhexadecanoyl-CoA <=> trans-Hexadec-2-enoyl-CoA. Reaction R04738 (EHHADH, HADHA), as in step 2 of module M00087.
28) trans-Hexadec-2-enoyl-CoA => Palmitoyl-CoA. Palmitoyl-CoA + NADP+ <=> trans-Hexadec-2-enoyl-CoA + NADPH + H+ (R01278, EC 1.3.1.38). Catalysed by mitochondrial enoyl-[acyl-carrier protein] reductase / trans-2-enoyl-CoA reductase: MECR.

## beta-Oxidation, peroxisome, VLCFA (module M00861, complete in this genome)
1) (6Z,9Z,12Z,15Z,18Z,21Z)-Tetracosahexaenoyl-CoA => (2E,6Z,9Z,12Z,15Z,18Z,21Z)-Tetracosaheptaenoyl-CoA. (6Z,9Z,12Z,15Z,18Z,21Z)-Tetracosahexaenoyl-CoA + Oxygen <=> (2E,6Z,9Z,12Z,15Z,18Z,21Z)-Tetracosaheptaenoyl-CoA + Hydrogen peroxide (R07934, EC 1.3.3.6). Catalysed by acyl-CoA oxidase: ACOX3, 104623890.
2) (2E,6Z,9Z,12Z,15Z,18Z,21Z)-Tetracosaheptaenoyl-CoA => (3R,6Z,9Z,12Z,15Z,18Z,21Z)-3-Hydroxytetracosahexaenoyl-CoA. (3R,6Z,9Z,12Z,15Z,18Z,21Z)-3-Hydroxytetracosahexaenoyl-CoA <=> (2E,6Z,9Z,12Z,15Z,18Z,21Z)-Tetracosaheptaenoyl-CoA + H2O (R07935, EC 4.2.1.119). Catalysed by (3R)-3-hydroxyacyl-CoA dehydrogenase / 3a,7a,12a-trihydroxy-5b-cholest-24-enoyl-CoA hydratase / enoyl-CoA hydratase 2: HSD17B4 (104618021).
3) (3R,6Z,9Z,12Z,15Z,18Z,21Z)-3-Hydroxytetracosahexaenoyl-CoA => (6Z,9Z,12Z,15Z,18Z,21Z)-3-Oxotetracosahexaenoyl-CoA. (3R,6Z,9Z,12Z,15Z,18Z,21Z)-3-Hydroxytetracosahexaenoyl-CoA + NAD+ <=> (6Z,9Z,12Z,15Z,18Z,21Z)-3-Oxotetracosahexaenoyl-CoA + NADH + H+ (R07936, EC 1.1.1.-). Catalysed by (3R)-3-hydroxyacyl-CoA dehydrogenase / 3a,7a,12a-trihydroxy-5b-cholest-24-enoyl-CoA hydratase / enoyl-CoA hydratase 2: HSD17B4.
4) (6Z,9Z,12Z,15Z,18Z,21Z)-3-Oxotetracosahexaenoyl-CoA => (4Z,7Z,10Z,13Z,16Z,19Z)-Docosahexaenoyl-CoA. (4Z,7Z,10Z,13Z,16Z,19Z)-Docosahexaenoyl-CoA + Acetyl-CoA <=> CoA + (6Z,9Z,12Z,15Z,18Z,21Z)-3-Oxotetracosahexaenoyl-CoA (R07937, EC 2.3.1.16). Catalysed by acetyl-CoA acyltransferase 1: ACAA1.
5) New starting compound: (6Z,9Z,12Z,15Z,18Z)-Tetracosapentaenoyl-CoA => (2E,6Z,9Z,12Z,15Z,18Z)-Tetracosahexaenoyl-CoA. (6Z,9Z,12Z,15Z,18Z)-Tetracosapentaenoyl-CoA + Oxygen <=> (2E,6Z,9Z,12Z,15Z,18Z)-Tetracosahexaenoyl-CoA + Hydrogen peroxide (R07950, EC 1.3.3.6). Catalysed by acyl-CoA oxidase: ACOX3, 104623890.
6) (2E,6Z,9Z,12Z,15Z,18Z)-Tetracosahexaenoyl-CoA => (3R,6Z,9Z,12Z,15Z,18Z)-3-Hydroxytetracosapentaenoyl-CoA. (3R,6Z,9Z,12Z,15Z,18Z)-3-Hydroxytetracosapentaenoyl-CoA <=> (2E,6Z,9Z,12Z,15Z,18Z)-Tetracosahexaenoyl-CoA + H2O (R07951, EC 4.2.1.119). Catalysed by (3R)-3-hydroxyacyl-CoA dehydrogenase / 3a,7a,12a-trihydroxy-5b-cholest-24-enoyl-CoA hydratase / enoyl-CoA hydratase 2: HSD17B4.
7) (3R,6Z,9Z,12Z,15Z,18Z)-3-Hydroxytetracosapentaenoyl-CoA => (6Z,9Z,12Z,15Z,18Z)-3-Oxotetracosapentaenoyl-CoA. (3R,6Z,9Z,12Z,15Z,18Z)-3-Hydroxytetracosapentaenoyl-CoA + NAD+ <=> (6Z,9Z,12Z,15Z,18Z)-3-Oxotetracosapentaenoyl-CoA + NADH + H+ (R07952, EC 1.1.1.-). Catalysed by (3R)-3-hydroxyacyl-CoA dehydrogenase / 3a,7a,12a-trihydroxy-5b-cholest-24-enoyl-CoA hydratase / enoyl-CoA hydratase 2: HSD17B4.
8) (6Z,9Z,12Z,15Z,18Z)-3-Oxotetracosapentaenoyl-CoA => (4Z,7Z,10Z,13Z,16Z)-Docosapentaenoyl-CoA. (4Z,7Z,10Z,13Z,16Z)-Docosapentaenoyl-CoA + Acetyl-CoA <=> CoA + (6Z,9Z,12Z,15Z,18Z)-3-Oxotetracosapentaenoyl-CoA (R07953, EC 2.3.1.16). Catalysed by acetyl-CoA acyltransferase 1: ACAA1.

## Fatty acid biosynthesis, initiation (module M00082, complete in this genome)
1) Acetyl-CoA => Malonyl-CoA. ATP + Acetyl-CoA + HCO3- <=> ADP + Orthophosphate + Malonyl-CoA (R00742, EC 6.4.1.2). Catalysed by acetyl-CoA carboxylase / biotin carboxylase 1: 104620299.
2) Malonyl-CoA => Malonyl-[acyl-carrier protein]. Malonyl-CoA + Acyl-carrier protein <=> CoA + Malonyl-[acyl-carrier protein] (R01626, EC 2.3.1.39, 2.3.1.85). Catalysed by [acyl-carrier-protein] S-malonyltransferase: MCAT (104616559); fatty acid synthase, animal type: FASN.
3) From the substrate of step 1: Acetyl-CoA => Acetyl-[acyl-carrier protein]. Acetyl-CoA + Acyl-carrier protein <=> CoA + Acetyl-[acyl-carrier protein] (R01624, EC 2.3.1.85). Catalysed by fatty acid synthase, animal type: FASN.
4) Acetyl-[acyl-carrier protein] + Malonyl-[acyl-carrier protein] => Acetoacetyl-[acp]. Reaction R04355 (FASN, OXSM), as in step 1 of module M00083.

## Further reactions
Hexadecanoic acid => Palmitoyl-CoA. ATP + Hexadecanoic acid + CoA <=> AMP + Palmitoyl-CoA + Diphosphate (R01280, EC 6.2.1.3). Catalysed by long-chain-fatty-acid---CoA ligase: ACSL1 (104616745), ACSL5 (104617066), 104618778, 104620693, ACSL4 (104625039); long-chain-fatty-acid---CoA ligase: ACSBG2 (104617872), ACSBG1 (104627322).
Hexadecanoyl-[acp] => Hexadecanoic acid. Hexadecanoyl-[acp] + H2O <=> Acyl-carrier protein + Hexadecanoic acid (R01706, EC 2.3.1.85). Catalysed by fatty acid synthase, animal type: FASN.
Hexadecanoyl-[acp] => 3-Oxostearoyl-[acp]. Hexadecanoyl-[acp] + Malonyl-[acyl-carrier protein] <=> 3-Oxostearoyl-[acp] + Acyl-carrier protein + CO2 (R07762, EC 2.3.1.179, 2.3.1.199). Catalysed by 3-oxoacyl-[acyl-carrier-protein] synthase II: OXSM; elongation of very long chain fatty acids protein 6: ELOVL6 (104617513).
Palmitoyl-CoA => Hexadecanoic acid. Palmitoyl-CoA + H2O <=> CoA + Hexadecanoic acid (R01274, EC 3.1.2.22). Catalysed by palmitoyl-protein thioesterase: PPT1 (104621814).
Palmitoyl-CoA => 3-Oxostearoyl-CoA. Malonyl-CoA + Palmitoyl-CoA <=> 3-Oxostearoyl-CoA + CoA + CO2 (R07758, EC 2.3.1.199). Catalysed by elongation of very long chain fatty acids protein 6: ELOVL6.
3-Oxostearoyl-CoA => 3-Hydroxyoctadecanoyl-CoA. 3-Oxostearoyl-CoA + NADPH + H+ <=> 3-Hydroxyoctadecanoyl-CoA + NADP+ (R07759, EC 1.1.1.330). Catalysed by 17beta-estradiol 17-dehydrogenase / very-long-chain 3-oxoacyl-CoA reductase: HSD17B12 (104619732).
3-Hydroxyoctadecanoyl-CoA => (2E)-Octadecenoyl-CoA. 3-Hydroxyoctadecanoyl-CoA <=> (2E)-Octadecenoyl-CoA + H2O (R07760, EC 4.2.1.134). Catalysed by very-long-chain (3R)-3-hydroxyacyl-CoA dehydratase: HACD4 (104614033), HACD3 (104619313), HACD1 (104620345), HACD2 (104622919).
(2E)-Octadecenoyl-CoA => Stearoyl-CoA. (2E)-Octadecenoyl-CoA + NADPH + H+ <=> Stearoyl-CoA + NADP+ (R07761, EC 1.3.1.93). Catalysed by very-long-chain enoyl-CoA reductase: 104621026, TECR (104621069).
Links Stearoyl-CoA and Oleoyl-CoA. Stearoyl-CoA + 2 Ferrocytochrome b5 + Oxygen + 2 H+ <=> Oleoyl-CoA + 2 Ferricytochrome b5 + 2 H2O (R02222, EC 1.14.19.1). Catalysed by stearoyl-CoA desaturase (Delta-9 desaturase): SCD5 (104624320), SCD (104627579).
Linoleoyl-CoA => gamma-Linolenoyl-CoA. Linoleoyl-CoA + 2 Ferrocytochrome b5 + Oxygen + 2 H+ <=> gamma-Linolenoyl-CoA + 2 Ferricytochrome b5 + 2 H2O (R03814, EC 1.14.19.3). Catalysed by acyl-CoA 6-desaturase (Delta-6 desaturase): 104623342.
(9Z,12Z,15Z)-Octadecatrienoyl-CoA => (6Z,9Z,12Z,15Z)-Octadecatetraenoyl-CoA. (9Z,12Z,15Z)-Octadecatrienoyl-CoA + 2 Ferrocytochrome b5 + Oxygen + 2 H+ <=> (6Z,9Z,12Z,15Z)-Octadecatetraenoyl-CoA + 2 Ferricytochrome b5 + 2 H2O (R07933, EC 1.14.19.3). Catalysed by acyl-CoA 6-desaturase (Delta-6 desaturase): 104623342.
Oleoyl-CoA => (6Z,9Z)-Octadecadienoyl-CoA. Oleoyl-CoA + 2 Ferrocytochrome b5 + Oxygen + 2 H+ <=> (6Z,9Z)-Octadecadienoyl-CoA + 2 Ferricytochrome b5 + 2 H2O (R12167, EC 1.14.19.3). Catalysed by acyl-CoA 6-desaturase (Delta-6 desaturase): 104623342.
L-Palmitoylcarnitine => Palmitoyl-CoA. Palmitoyl-CoA + L-Carnitine <=> CoA + L-Palmitoylcarnitine (R01923, EC 2.3.1.21). Catalysed by carnitine O-palmitoyltransferase 1, liver isoform: CPT1A (104614198); carnitine O-palmitoyltransferase 2: CPT2 (104616841).
(9Z,12Z,15Z,18Z,21Z)-Tetracosapentaenoyl-CoA => (6Z,9Z,12Z,15Z,18Z,21Z)-Tetracosahexaenoyl-CoA. (9Z,12Z,15Z,18Z,21Z)-Tetracosapentaenoyl-CoA + 2 Ferrocytochrome b5 + Oxygen + 2 H+ <=> (6Z,9Z,12Z,15Z,18Z,21Z)-Tetracosahexaenoyl-CoA + 2 Ferricytochrome b5 + 2 H2O (R11110, EC 1.14.19.3). Catalysed by acyl-CoA 6-desaturase (Delta-6 desaturase): 104623342.
(9Z,12Z,15Z,18Z)-Tetracosatetraenoyl-CoA => (6Z,9Z,12Z,15Z,18Z)-Tetracosapentaenoyl-CoA. (9Z,12Z,15Z,18Z)-Tetracosatetraenoyl-CoA + 2 Ferrocytochrome b5 + Oxygen + 2 H+ <=> (6Z,9Z,12Z,15Z,18Z)-Tetracosapentaenoyl-CoA + 2 Ferricytochrome b5 + 2 H2O (R11111, EC 1.14.19.3). Catalysed by acyl-CoA 6-desaturase (Delta-6 desaturase): 104623342.
Icosenoyl-CoA => (8Z,11Z)-Icosadienoyl-CoA. Icosenoyl-CoA + 2 Ferrocytochrome b5 + Oxygen + 2 H+ <=> (8Z,11Z)-Icosadienoyl-CoA + 2 Ferricytochrome b5 + 2 H2O (R12168, EC 1.14.19.3). Catalysed by acyl-CoA 6-desaturase (Delta-6 desaturase): 104623342.
(8Z,11Z)-Icosadienoyl-CoA => (5Z,8Z,11Z)-Icosatrienoyl-CoA. (8Z,11Z)-Icosadienoyl-CoA + 2 Ferrocytochrome b5 + Oxygen + 2 H+ <=> (5Z,8Z,11Z)-Icosatrienoyl-CoA + 2 Ferricytochrome b5 + 2 H2O (R12169, EC 1.14.19.44). Catalysed by acyl-CoA (8-3)-desaturase (Delta-5 desaturase): 104619104, 104627919, 104627920.
(11Z,14Z,17Z)-Icosatrienoyl-CoA => (8Z,11Z,14Z,17Z)-Icosatetraenoyl-CoA. (11Z,14Z,17Z)-Icosatrienoyl-CoA + 2 Ferrocytochrome b5 + Oxygen + 2 H+ <=> (8Z,11Z,14Z,17Z)-Icosatetraenoyl-CoA + 2 Ferricytochrome b5 + 2 H2O (R12170, EC 1.14.19.3). Catalysed by acyl-CoA 6-desaturase (Delta-6 desaturase): 104623342.
(8Z,11Z,14Z,17Z)-Icosatetraenoyl-CoA => (5Z,8Z,11Z,14Z,17Z)-Icosapentaenoyl-CoA. (8Z,11Z,14Z,17Z)-Icosatetraenoyl-CoA + 2 Ferrocytochrome b5 + Oxygen + 2 H+ <=> (5Z,8Z,11Z,14Z,17Z)-Icosapentaenoyl-CoA + 2 Ferricytochrome b5 + 2 H2O (R11060, EC 1.14.19.44). Catalysed by acyl-CoA (8-3)-desaturase (Delta-5 desaturase): 104619104, 104627919, 104627920.
(11Z,14Z)-Icosadienoyl-CoA => 8,11,14-Eicosatrienoyl-CoA. (11Z,14Z)-Icosadienoyl-CoA + 2 Ferrocytochrome b5 + Oxygen + 2 H+ <=> 8,11,14-Eicosatrienoyl-CoA + 2 Ferricytochrome b5 + 2 H2O (R12171, EC 1.14.19.3). Catalysed by acyl-CoA 6-desaturase (Delta-6 desaturase): 104623342.
8,11,14-Eicosatrienoyl-CoA => Arachidonyl-CoA. 8,11,14-Eicosatrienoyl-CoA + 2 Ferrocytochrome b5 + Oxygen + 2 H+ <=> Arachidonyl-CoA + 2 Ferricytochrome b5 + 2 H2O (R11059, EC 1.14.19.44). Catalysed by acyl-CoA (8-3)-desaturase (Delta-5 desaturase): 104619104, 104627919, 104627920.
Malonate => Malonyl-CoA. ATP + Malonate + CoA <=> AMP + Diphosphate + Malonyl-CoA (R12300, EC 6.2.1.76, 6.2.1.-). Catalysed by malonyl-CoA/methylmalonyl-CoA synthetase: ACSF3 (104617625).

## Other genes on the map
ELOVL2 (104614582): elongation of very long chain fatty acids protein 2 [K10205; EC 2.3.1.199]
ELOVL5 (104621907): elongation of very long chain fatty acids protein 5 [K10244; EC 2.3.1.199]
ELOVL1 (104622172): elongation of very long chain fatty acids protein 1 isoform X1 [K10247; EC 2.3.1.199]
ELOVL4 (104617811): elongation of very long chain fatty acids protein 4 [K10249; EC 2.3.1.199]
ELOVL7 (104622816): elongation of very long chain fatty acids protein 7 [K10250; EC 2.3.1.199]

## Modules complete in this genome
beta-Oxidation, acyl-CoA synthesis (M00086)
Fatty acid elongation in endoplasmic reticulum (M00415)
Fatty acid biosynthesis, initiation (M00082)
Fatty acid biosynthesis, elongation (M00083)
Fatty acid elongation in mitochondria (M00085)
beta-Oxidation (M00087)
beta-Oxidation, peroxisome, VLCFA (M00861)
